# Cardiolipin Biosynthesis CL(10:0/18:2(9Z,11Z)/21:0/21:0) (SMP0178785)

Organism: Homo sapiens
Category: Metabolic

## Summary
Cardiolipin (CL) is an important component of the inner mitochondrial membrane where it constitutes about 20% of the total lipid composition. It is essential for the optimal function of numerous enzymes that are involved in mitochondrial energy metabolism (Wikipedia). Cardiolipin biosynthesis occurs mainly in the mitochondria, but there also exists an alternative synthesis route for CDP-diacylglycerol that takes place in the endoplasmic reticulum. This second route may supplement this pathway. All membrane-localized enzymes are coloured dark green in the image. First, dihydroxyacetone phosphate (or glycerone phosphate) from glycolysis is used by the cytosolic enzyme glycerol-3-phosphate dehydrogenase [NAD(+)] to synthesize sn-glycerol 3-phosphate. Second, the mitochondrial outer membrane enzyme glycerol-3-phosphate acyltransferase esterifies an acyl-group to the sn-1 position of sn-glycerol 3-phosphate to form 1-acyl-sn-glycerol 3-phosphate (lysophosphatidic acid or LPA). Third, the enzyme 1-acyl-sn-glycerol-3-phosphate acyltransferase converts LPA into phosphatidic acid (PA or 1,2-diacyl-sn-glycerol 3-phosphate) by esterifying an acyl-group to the sn-2 position of the glycerol backbone. PA is then transferred to the inner mitochondrial membrane to continue cardiolipin synthesis. Fourth, magnesium-dependent phosphatidate cytidylyltransferase catalyzes the conversion of PA into CDP-diacylglycerol. Fifth, CDP-diacylglycerol--glycerol-3-phosphate 3-phosphatidyltransferase synthesizes phosphatidylglycerophosphate (PGP). Sixth, phosphatidylglycerophosphatase and protein-tyrosine phosphatase dephosphorylates PGP to form phosphatidylglycerol (PG). Last, cardiolipin synthase catalyzes the synthesis of cardiolipin by transferring a phosphatidyl group from a second CDP-diacylglycerol to PG. It requires a divalent metal cation cofactor.

## References
PMID 16678169, PMID 21173190, PMID 22409430, PMID 18238778, PMID 16460752, PMID 24549054, PMID 7772607, PMID 14702039, PMID 17974005